AGORA2 Staphylococcus aureus M0571: Fatty acid oxidation
Organism: Staphylococcus aureus M0571
9 reactions and 8 genes.

1. acetyl-CoA C-acyltransferase (butanoyl-CoA) (r), EC 2.3.1.16
   Acetyl-CoA + Butanoyl-CoA ⇌ 3-Oxohexanoyl-CoA + CoA  (cytosol)
   Genes: (UIK_RS11020 or UIK_RS10415 or UIK_RS12080) or (UIK_RS12080 or UIK_RS11020)

2. acetyl-CoA C-acyltransferase (hexanoyl-CoA) (r), EC 2.3.1.16
   Acetyl-CoA + Hexanoyl-CoA (n-C6:0CoA) ⇌ 3-Oxooctanoyl-CoA + CoA  (cytosol)
   Genes: UIK_RS12080 or UIK_RS11020 or UIK_RS10415

3. acetyl-CoA C-acyltransferase (octanoyl-CoA) (r), EC 2.3.1.16
   Acetyl-CoA + Octanoyl-CoA (n-C8:0CoA) ⇌ 3-Oxodecanoyl-CoA + CoA  (cytosol)
   Genes: UIK_RS11020 or UIK_RS10415 or UIK_RS12080

4. acetyl-CoA C-acyltransferase (decanoyl-CoA) (r), EC 2.3.1.16
   Acetyl-CoA + Decanoyl-CoA (n-C10:0CoA) ⇌ 3-Oxododecanoyl-CoA + CoA  (cytosol)
   Genes: UIK_RS11020 or UIK_RS10415 or UIK_RS12080

5. acetyl-CoA C-acyltransferase (dodecanoyl-CoA) (r), EC 2.3.1.16
   Acetyl-CoA + Dodecanoyl-CoA (n-C12:0CoA) ⇌ 3-Oxotetradecanoyl-CoA + CoA  (cytosol)
   Genes: UIK_RS12080 or UIK_RS10415 or UIK_RS11020

6. acetyl-CoA C-acyltransferase (tetradecanoyl-CoA) (r), EC 2.3.1.16
   Acetyl-CoA + Tetradecanoyl-CoA (n-C14:0CoA) ⇌ 3-oxopalmitoyl-CoA(4-) + CoA  (cytosol)
   Genes: UIK_RS10415 or UIK_RS11020 or UIK_RS12080

7. Acetyl Coenzyme A Carboxylase, EC 6.4.1.2
   Acetyl-CoA + ATP + Bicarbonate → ADP + H+ + Malonyl-CoA + phosphate  (cytosol)
   Genes: UIK_RS17630 or UIK_RS17635

8. Malonyl Coenzyme A-Acp Transacylase, EC 2.3.1.85
   acyl carrier protein + Malonyl-CoA ⇌ CoA + Malonyl-[acyl-carrier protein]  (cytosol)
   Genes: UIK_RS15195

9. Acetyl Coenzyme A Acp Transacylase, EC 2.3.1.38
   acyl carrier protein + Acetyl-CoA ⇌ Acetyl-ACP + CoA  (cytosol)
   Genes: UIK_RS13980 and UIK_RS13985